264.27 (emmamglass/PATHGENN): D-Glutamine and D-glutamate metabolism
Organism: Francisella tularensis subsp. novicida
4 reactions and 5 genes.
The model file names no subsystems; reactions are grouped by the subsystem or pathway that their identifiers have in BiGG, VMH, KEGG or MetaCyc, so a group may be only a fragment of its pathway.
Identifiers like ftd:AS84_1342 are KEGG genes, often of other species, which seem to stand in for this genome's matching genes.

1. Glutamate Racemase (rxn00193_c), EC 5.1.1.3
   L-Glutamate <=> D-Glutamate  (cytosol)
   Genes: ftd:AS84_1342

2. UDP-N-acetylmuramoyl-L-alanine:D-glutamate ligase(ADP-forming) (rxn02008_c), EC 6.3.2.9
   UDP-N-acetylmuramoyl-L-alanine + ATP + D-Glutamate => UDP-N-acetylmuramoyl-L-alanyl-D-glutamate + ADP + Phosphate + H+  (cytosol)
   Genes: ftn:FTN_0542

3. UDP-N-acetylmuramate:L-alanine ligase (ADP-forming) (rxn02286_c), EC 6.3.2.8
   L-Alanine + UDP-MurNAc + ATP => UDP-N-acetylmuramoyl-L-alanine + ADP + Phosphate + H+  (cytosol)
   Genes: ceu:A7L45_15570 or ftd:AS84_636

4. D-Glutamine amidohydrolase (rxn01153_c), EC 3.5.1.2, 3.5.1.35, 3.5.1.38
   D-Glutamine + H2O => NH3 + D-Glutamate  (cytosol)
   Genes: ftu:FTT_0195c

Genes: ftd:AS84_1342, ceu:A7L45_15570, ftd:AS84_636, ftu:FTT_0195c, ftn:FTN_0542